EMBL GEMs Lactobacillus antri DSM 16041: Transport
Organism: Lactobacillus antri DSM 16041
79 reactions and 53 genes.
The model file names no subsystems; reactions are grouped by the subsystem or pathway that their identifiers have in BiGG, VMH, KEGG or MetaCyc, so a group may be only a fragment of its pathway.

1. 2 Phosphoglycolate transport inout via proton symport (2PGLYCt6)
   H+ [extracellular space] + 2-Phosphoglycolate [extracellular space] <=> 2-Phosphoglycolate [cytosol] + H+ [cytosol]

2. L arabinitol transport via passive diffusion (ABTt_1)
   L Arabinitol [extracellular space] <=> L Arabinitol [cytosol]

3. 4 aminobenzoate extracellular to cytosol (ABZtex)
   4-Aminobenzoate [extracellular space] <=> 4-Aminobenzoate [cytosol]

4. Agmatine/putrescine antiporter (periplasm) (AGMPTRCtpp)
   Putrescine [cytosol] + Agmatine [periplasm] <=> Agmatine [cytosol] + Putrescine [periplasm]
   Genes: WP_007122984.1

5. L-arabinose transport via proton symport (ARBt2r)
   L-Arabinose [extracellular space] + H+ [extracellular space] <=> L-Arabinose [cytosol] + H+ [cytosol]
   Genes: WP_007123564.1 or WP_007123959.1

6. L aspartate reversible transport via proton symport (ASPt2r)
   L-Aspartate [extracellular space] + H+ [extracellular space] <=> L-Aspartate [cytosol] + H+ [cytosol]
   Genes: WP_040458814.1

7. Calcium efflux  via ABC system (CA2abc1), EC 3.6.3, 3.6.3.8
   ATP [cytosol] + Calcium [cytosol] + H2O [cytosol] => ADP [cytosol] + H+ [cytosol] + Phosphate [cytosol] + Calcium [extracellular space]
   Genes: WP_007123948.1

8. Cadmium transport out via ABC system (CD2abc1), EC 3.6.3.46
   ATP [cytosol] + Cadmium [cytosol] + H2O [cytosol] => ADP [cytosol] + H+ [cytosol] + Phosphate [cytosol] + Cadmium [extracellular space]
   Genes: WP_007124776.1

9. Cadminum transport out via antiport (CD2t4)
   Cadmium [cytosol] + H+ [extracellular space] + Potassium [extracellular space] => H+ [cytosol] + Potassium [cytosol] + Cadmium [extracellular space]
   Genes: WP_007124085.1

10. Citrulline reversible transport via proton symport (CITRt2r)
   H+ [extracellular space] + L-Citrulline [extracellular space] <=> L-Citrulline [cytosol] + H+ [cytosol]

11. Cobalt transport via ABC system (COabc)
   ATP [cytosol] + H2O [cytosol] + Co2+ [extracellular space] => ADP [cytosol] + Co2+ [cytosol] + H+ [cytosol] + Phosphate [cytosol]
   Genes: WP_007124148.1 and WP_007124150.1 and WP_040458866.1

12. Copper export via ATPase (Cut1), EC 3.6.3.4
   ATP [cytosol] + Cu2+ [cytosol] + H2O [cytosol] => ADP [cytosol] + H+ [cytosol] + Phosphate [cytosol] + Cu2+ [extracellular space]
   Genes: WP_007123983.1

13. Cys Gly transport in via symport (CYSGLYt2ir)
   Cys-Gly [extracellular space] + H+ [extracellular space] => Cys-Gly [cytosol] + H+ [cytosol]

14. Diacetyl transport out via proton antiport (DACTt3)
   H+ [extracellular space] + Diacetyl [cytosol] => H+ [cytosol] + Diacetyl [extracellular space]

15. D-alanine transport via proton symport (DALAt2r)
   D-Alanine [extracellular space] + H+ [extracellular space] <=> D-Alanine [cytosol] + H+ [cytosol]
   Genes: WP_007124665.1 or WP_040458645.1

16. Dodecanoate transport via proton symport (DDCAt2pp)
   Dodecanoate (n-C12:0) [periplasm] + H+ [periplasm] => Dodecanoate (n-C12:0) [cytosol] + H+ [cytosol]

17. Dextrin transport in via proton symport (DEXTRINt2)
   H+ [extracellular space] + Dextrin [extracellular space] => H+ [cytosol] + Dextrin [cytosol]

18. D-serine transport via proton symport (DSERt2)
   H+ [extracellular space] + D-Serine [extracellular space] <=> H+ [cytosol] + D-Serine [cytosol]
   Genes: WP_007124665.1 or WP_040458645.1

19. Iron (II) transport via ABC system (FE2abc)
   ATP [cytosol] + H2O [cytosol] + Fe2+ [extracellular space] => ADP [cytosol] + Fe2+ [cytosol] + H+ [cytosol] + Phosphate [cytosol]
   Genes: WP_007123634.1 or WP_007124857.1

20. Iron (III) transport via ABC system (FE3abc), EC 3.6.3.30
   ATP [cytosol] + H2O [cytosol] + Fe3+ [extracellular space] => ADP [cytosol] + Fe3+ [cytosol] + H+ [cytosol] + Phosphate [cytosol]
   Genes: (WP_007123604.1 and WP_007124531.1 and WP_040458989.1) or (WP_007124314.1 and WP_007124531.1 and WP_040458989.1) or (WP_007124531.1 and WP_007124532.1 and WP_040458989.1)

21. Folate transport via proton simport (FOLt)
   H+ [extracellular space] + Folate [extracellular space] <=> H+ [cytosol] + Folate [cytosol]

22. D galactose transport in via proton symport (GALt2)
   D-Galactose [extracellular space] + H+ [extracellular space] => D-Galactose [cytosol] + H+ [cytosol]
   Genes: WP_007123959.1

23. D-galacturonate transport via proton symport, reversible (GALURt2r)
   D-Galacturonate [extracellular space] + H+ [extracellular space] <=> D-Galacturonate [cytosol] + H+ [cytosol]
   Genes: WP_007124545.1

24. D gluconate transport via proton symport (GLCNt2ir)
   H+ [extracellular space] + D Gluconate [extracellular space] => H+ [cytosol] + D Gluconate [cytosol]
   Genes: WP_007123209.1

25. D-gluconate transport via proton symport, reversible (GLCNt2r)
   D-Gluconate [extracellular space] + H+ [extracellular space] <=> D-Gluconate [cytosol] + H+ [cytosol]
   Genes: WP_007123209.1 or WP_007123985.1

26. D-glucuronate transport via proton symport, reversible (GLCURt2r)
   D-Glucuronate [extracellular space] + H+ [extracellular space] <=> D-Glucuronate [cytosol] + H+ [cytosol]
   Genes: WP_007124545.1 or WP_040459079.1

27. L-glutamate transport via ABC system (GLUabc), EC 3.6.3.21
   ATP [cytosol] + H2O [cytosol] + L-Glutamate [extracellular space] => ADP [cytosol] + L-Glutamate [cytosol] + H+ [cytosol] + Phosphate [cytosol]
   Genes: WP_007123016.1 and WP_007123644.1

28. L glutamate transport via proton symport  reversible (GLUt2r)
   L-Glutamate [extracellular space] + H+ [extracellular space] <=> L-Glutamate [cytosol] + H+ [cytosol]
   Genes: WP_040458814.1

29. Glucan transport via ATP transporter (GLUCAN2abc)
   ATP [cytosol] + H2O [cytosol] + Beta-1,3/1,4-glucan (Barley, n=6, Glc beta1->3,4 Glc) [extracellular space] => ADP [cytosol] + H+ [cytosol] + Phosphate [cytosol] + Beta-1,3/1,4-glucan (Barley, n=6, Glc beta1->3,4 Glc) [cytosol]

30. Glucan transport via ATP transporter (GLUCANabc)
   ATP [cytosol] + H2O [cytosol] + Beta-1,3/1,4-glucan (Barley, n=4, Glc beta1->3,4 Glc) [extracellular space] => ADP [cytosol] + H+ [cytosol] + Phosphate [cytosol] + Beta-1,3/1,4-glucan (Barley, n=4, Glc beta1->3,4 Glc) [cytosol]

31. Na+/glutamate symport (GLUt4)
   L-Glutamate [extracellular space] + Sodium [extracellular space] => L-Glutamate [cytosol] + Sodium [cytosol]
   Genes: WP_007123715.1 or WP_040458814.1

32. Glycine betaine transport via ABC system (GLYBabc)
   ATP [cytosol] + H2O [cytosol] + Glycine betaine [extracellular space] => ADP [cytosol] + Glycine betaine [cytosol] + H+ [cytosol] + Phosphate [cytosol]
   Genes: WP_007123128.1 and WP_040458643.1

33. Glycine betaine transport via proton symport, reversible (GLYBt2r)
   Glycine betaine [extracellular space] + H+ [extracellular space] <=> Glycine betaine [cytosol] + H+ [cytosol]

34. Glycerol transport via uniport (facilitated diffusion) (GLYCt1)
   Glycerol [extracellular space] => Glycerol [cytosol]
   Genes: WP_007122989.1

35. GMP transport inout via proton symport (GMPt6)
   GMP [extracellular space] + H+ [extracellular space] <=> GMP [cytosol] + H+ [cytosol]

36. Hexadecanoate transport via proton symport (HDCAt2pp)
   H+ [periplasm] + Hexadecanoate (n-C16:0) [periplasm] => H+ [cytosol] + Hexadecanoate (n-C16:0) [cytosol]
   Genes: WP_040459070.1

37. L histidine reversible transport via proton symport (HISt2r)
   H+ [extracellular space] + L-Histidine [extracellular space] <=> H+ [cytosol] + L-Histidine [cytosol]

38. Indoleacetaldehyde transport  extracellular (ID3ACALDt)
   Indole 3 acetaldehyde [cytosol] <=> Indole 3 acetaldehyde [extracellular space]

39. L isoleucine reversible transport via proton symport (ILEt2r)
   H+ [extracellular space] + L-Isoleucine [extracellular space] <=> H+ [cytosol] + L-Isoleucine [cytosol]
   Genes: WP_040458637.1 or (WP_007124757.1 and WP_007124758.1)

40. Inositol transport in via ABC transport (INSTabc)
   ATP [cytosol] + H2O [cytosol] + Myo-Inositol [extracellular space] => ADP [cytosol] + H+ [cytosol] + Myo-Inositol [cytosol] + Phosphate [cytosol]

41. Inositol transport in via proton symport (INSTt2)
   H+ [extracellular space] + Myo-Inositol [extracellular space] <=> H+ [cytosol] + Myo-Inositol [cytosol]
   Genes: WP_007124763.1

42. L leucine reversible transport via proton symport (LEUt2r)
   H+ [extracellular space] + L-Leucine [extracellular space] <=> H+ [cytosol] + L-Leucine [cytosol]
   Genes: WP_040458637.1 or (WP_007124757.1 and WP_007124758.1)

43. Laminoribiose transport via ABC-transporter (LMN2abc)
   ATP [cytosol] + H2O [cytosol] + Laminaribiose [extracellular space] => ADP [cytosol] + H+ [cytosol] + Phosphate [cytosol] + Laminaribiose [cytosol]

44. MALTHPabc
   ATP [cytosol] + H2O [cytosol] + Maltoheptaose [extracellular space] => ADP [cytosol] + H+ [cytosol] + Maltoheptaose [cytosol] + Phosphate [cytosol]

45. L-methionine transport via ABC system (METabc)
   ATP [cytosol] + H2O [cytosol] + L-Methionine [extracellular space] => ADP [cytosol] + H+ [cytosol] + L-Methionine [cytosol] + Phosphate [cytosol]
   Genes: WP_007123709.1 and WP_007124788.1 and WP_007124789.1

46. Magnesium transport via ABC system (MG2abc), EC 3.6.3.2
   ATP [cytosol] + H2O [cytosol] + Magnesium [extracellular space] => ADP [cytosol] + H+ [cytosol] + Magnesium [cytosol] + Phosphate [cytosol]
   Genes: WP_040458833.1

47. Manganese transport in via proton symport (MNt2)
   H+ [extracellular space] + Mn2+ [extracellular space] => H+ [cytosol] + Mn2+ [cytosol]
   Genes: WP_040458807.1

48. Molybdate transport via ABC system (MOBDabc), EC 3.6.3.29
   ATP [cytosol] + H2O [cytosol] + Molybdate [extracellular space] => ADP [cytosol] + H+ [cytosol] + Molybdate [cytosol] + Phosphate [cytosol]

49. Methanesulfonate transport via ABC system (MSO3abc)
   ATP [cytosol] + H2O [cytosol] + Methanesulfonate [extracellular space] => ADP [cytosol] + H+ [cytosol] + Methanesulfonate [cytosol] + Phosphate [cytosol]

50. Sodium proton antiporter (H:NA is 2) (NAt3_2)
   Sodium [cytosol] + 2 H+ [extracellular space] => 2 H+ [cytosol] + Sodium [extracellular space]
   Genes: WP_007123908.1

51. Nitrite transport out via proton antiport (NO2t3)
   Nitrite [cytosol] + H+ [extracellular space] => H+ [cytosol] + Nitrite [extracellular space]
   Genes: WP_007124529.1

52. Nitrate transport in via proton symport (NO3t2)
   H+ [extracellular space] + Nitrate [extracellular space] => H+ [cytosol] + Nitrate [cytosol]

53. Nitrate transport in via nitrite antiport (NO3t7)
   Nitrite [cytosol] + Nitrate [extracellular space] => Nitrate [cytosol] + Nitrite [extracellular space]
   Genes: WP_007124529.1

54. O-antigen unit (O5) translocase (OAO5t3pp)
   H+ [periplasm] + Undecaprenyl diphosphate galactose-rhamnose-mannose-abequose-acetyl [cytosol] => H+ [cytosol] + Undecaprenyl diphosphate galactose-rhamnose-mannose-abequose-acetyl [periplasm]

55. O-antigen unit (O5) translocase (OAO5t3ex)
   Undecaprenyl diphosphate galactose-rhamnose-mannose-abequose-acetyl [periplasm] => Undecaprenyl diphosphate galactose-rhamnose-mannose-abequose-acetyl [extracellular space]

56. Octadecanoate transport via proton symport (OCDCAt2pp)
   H+ [periplasm] + Octadecanoate (n-C18:0) [periplasm] => H+ [cytosol] + Octadecanoate (n-C18:0) [cytosol]

57. Octadecenoate transport via proton symport (OCDCEAt2pp)
   H+ [periplasm] + Octadecenoate (n-C18:1) [periplasm] => H+ [cytosol] + Octadecenoate (n-C18:1) [cytosol]

58. Ornithine transport in via proton symport (ORNt2)
   H+ [extracellular space] + L Ornithine [extracellular space] => H+ [cytosol] + L Ornithine [cytosol]

59. Pdima translocase (PDIMAT)
   Phthiocerol dimycocerosate A (Mtb) [cytosol] => Phthiocerol dimycocerosate A (Mtb) [extracellular space]

60. L phenylalanine reversible transport via proton symport (PHEt2r)
   H+ [extracellular space] + L-Phenylalanine [extracellular space] <=> H+ [cytosol] + L-Phenylalanine [cytosol]

61. Phosphate transport via ABC system (PIabc), EC 3.6.3.27
   ATP [cytosol] + H2O [cytosol] + Phosphate [extracellular space] => ADP [cytosol] + H+ [cytosol] + 2 Phosphate [cytosol]
   Genes: WP_007123782.1

62. L-proline transport via ABC system (PROabc)
   ATP [cytosol] + H2O [cytosol] + L-Proline [extracellular space] => ADP [cytosol] + H+ [cytosol] + Phosphate [cytosol] + L-Proline [cytosol]
   Genes: WP_007123128.1 and WP_040458643.1

63. Raffinose transport in via proton symport (RAFFINt2)
   H+ [extracellular space] + Raffinose [extracellular space] => H+ [cytosol] + Raffinose [cytosol]

64. D-ribose transport via ABC system (RIBabc), EC 3.6.3.17
   ATP [cytosol] + H2O [cytosol] + D-Ribose [extracellular space] => ADP [cytosol] + H+ [cytosol] + Phosphate [cytosol] + D-Ribose [cytosol]
   Genes: WP_007123480.1 and WP_007123571.1

65. Riboflavin transport in via proton symport (RIBFLVt2)
   H+ [extracellular space] + Riboflavin [extracellular space] => H+ [cytosol] + Riboflavin [cytosol]
   Genes: WP_040458631.1

66. L serine reversible transport via proton symport (SERt2r)
   H+ [extracellular space] + L-Serine [extracellular space] <=> H+ [cytosol] + L-Serine [cytosol]
   Genes: WP_007124665.1 or WP_040458645.1

67. SKMt2
   H+ [extracellular space] + Shikimate [extracellular space] <=> H+ [cytosol] + Shikimate [cytosol]
   Genes: WP_007124559.1

68. Spermidine transport via ABC system (SPMDabc), EC 3.6.3.31
   ATP [cytosol] + H2O [cytosol] + Spermidine [extracellular space] => ADP [cytosol] + H+ [cytosol] + Phosphate [cytosol] + Spermidine [cytosol]
   Genes: WP_007123956.1 and WP_007123957.1 and WP_007123958.1 and WP_040458839.1

69. Succinate efflux via proton symport (SUCCt2b)
   H+ [cytosol] + Succinate [cytosol] => H+ [extracellular space] + Succinate [extracellular space]

70. Thymine transport inout via proton symport (THMt6)
   H+ [extracellular space] + Thymine [extracellular space] <=> H+ [cytosol] + Thymine [cytosol]

71. L tryptophan reversible transport via proton symport (TRPt2r)
   H+ [extracellular space] + L-Tryptophan [extracellular space] <=> H+ [cytosol] + L-Tryptophan [cytosol]

72. Tetradecanoate transport via proton symport (TTDCAt2pp)
   H+ [periplasm] + Tetradecanoate (n-C14:0) [periplasm] => H+ [cytosol] + Tetradecanoate (n-C14:0) [cytosol]

73. L valine reversible transport via proton symport (VALt2r)
   H+ [extracellular space] + L-Valine [extracellular space] <=> H+ [cytosol] + L-Valine [cytosol]
   Genes: WP_040458637.1 or (WP_007124757.1 and WP_007124758.1)

74. Xanthine transport in via proton symport (XANt2)
   H+ [extracellular space] + Xanthine [extracellular space] => H+ [cytosol] + Xanthine [cytosol]
   Genes: WP_007124127.1

75. Xylotriose ABC transport (XYL3abc)
   ATP [cytosol] + H2O [cytosol] + Xylotriose [extracellular space] => ADP [cytosol] + H+ [cytosol] + Phosphate [cytosol] + Xylotriose [cytosol]

76. Oligo-xylan ABC transport (XYLANabc)
   ATP [cytosol] + H2O [cytosol] + Xylan (4 backbone units, 1 glcur side chain) [extracellular space] => ADP [cytosol] + H+ [cytosol] + Phosphate [cytosol] + Xylan (4 backbone units, 1 glcur side chain) [cytosol]

77. Xylobiose ABC transport (XYLBabc)
   ATP [cytosol] + H2O [cytosol] + Xylobiose [extracellular space] => ADP [cytosol] + H+ [cytosol] + Phosphate [cytosol] + Xylobiose [cytosol]

78. D-xylose transport in via proton symport (XYLt2)
   H+ [extracellular space] + D-Xylose [extracellular space] => H+ [cytosol] + D-Xylose [cytosol]
   Genes: WP_007123566.1 or WP_007123959.1

79. Zinc transport out via antiport (ZN2t4)
   Zinc [cytosol] + H+ [extracellular space] + Potassium [extracellular space] => H+ [cytosol] + Potassium [cytosol] + Zinc [extracellular space]
   Genes: WP_007124085.1